AGORA2 Escherichia coli p0305293 3, a genome-scale metabolic model of Escherichia coli p0305293 3: subsystems with one or two reactions

1. 3-Hydroxypropionyl-CoA hydro-lyase
   3-hydroxypropanoyl-CoA(4-) <-> Water + acryloyl-CoA(4-)  (cytosol)
   Genes: ECP03052933_RS22735 or ECP03052933_RS14730
Subsystem: Carbon fixation pathways in prokaryotes

1. 3-oxoadipyl-CoA thiolase, EC 2.3.1.174
   Coenzyme A + 3-Oxoadipyl-CoA -> Acetyl-CoA + Succinyl-CoA  (cytosol)
Subsystem: Benzoate degradation

1. 4-Nitrophenyl phosphate phosphohydrolase, EC 3.1.3.1, 3.1.3.2, 3.1.3.41
   4-nitrophenyl phosphate(2-) + Water -> proton + hydrogenphosphate + 4-Hydroxynitrobenzene, p-Nitrophenol  (cytosol)
   Genes: ECP03052933_RS03885
2. Acylamide aminohydrolase, EC 3.5.1.4
   Benzamide + Water -> benzoate + Ammonium  (cytosol)
   Genes: ECP03052933_RS03210
Subsystem: Aminobenzoate degradation

1. Aminobutyraldehyde Dehydrogenase, EC 1.2.1.-, 1.2.1.19, 1.2.1.3
   4-Aminobutanal + Water + Nicotinamide adenine dinucleotide -> 4-Aminobutanoate + 2 proton + Nicotinamide adenine dinucleotide - reduced  (cytosol)
   Genes: ECP03052933_RS09635
2. Aspartate 1-Decarboxylase, EC 4.1.1.11, 4.1.1.15
   L-aspartate + proton -> beta-alanine + Carbon dioxide  (cytosol)
   Genes: 1116091.3.467.peg
Subsystem: Beta-alanine metabolism

1. Benzamide diffusion extracellular to periplasm
   Benzamide [extracellular space] <-> Benzamide [periplasm]
Subsystem: Transport, extracellular

1. isochorismatase, EC 3.3.2.1
   Water + Isochorismate -> 2,3-Dihydro-2,3-dihydroxybenzoate + Pyruvate  (cytosol)
   Genes: ECP03052933_RS04865
2. 2,3-dihydro-2,3-dihydroxybenzoate dehydrogenase, EC 1.3.1.28
   2,3-Dihydro-2,3-dihydroxybenzoate + Nicotinamide adenine dinucleotide <-> 2,3-Dihydroxybenzoate + proton + Nicotinamide adenine dinucleotide - reduced  (cytosol)
   Genes: ECP03052933_RS04870
Subsystem: Biosynthesis of siderophore group nonribosomal peptides

1. Glucose-1-Phosphate Thymidylyltransferase, EC 2.7.7.24
   dTTP + D-Glucose 1-phosphate + proton -> dTDP-glucose(2-) + Diphosphate  (cytosol)
   Genes: ECP03052933_RS13220 or ECP03052933_RS03790 or ECP03052933_RS22445
2. DTDPglucose 4, 6-Dehydratase, EC 4.2.1.46
   dTDP-glucose(2-) -> dTDP-4-dehydro-6-deoxy-alpha-D-glucose(2-) + Water  (cytosol)
   Genes: ECP03052933_RS13140 or ECP03052933_RS13230 or ECP03052933_RS22440
Subsystem: Nucleotide sugar metabolism

1. B-galactosidase (Lactulose)
   Water + Lactulose -> D-Fructose + D-Galactose  (cytosol)
   Genes: 1116091.3.735_12.peg
Subsystem: Heparan sulfate degradation

1. glutamyl-tRNA reductase, EC 1.2.1.70
   L-Glutamyl-tRNA(Glu) + proton + Nicotinamide adenine dinucleotide phosphate - reduced -> L-Glutamate 1-semialdehyde + Nicotinamide adenine dinucleotide phosphate + tRNA (Glu)  (cytosol)
   Genes: ECP03052933_RS08520
2. Glutamyl-tRNA synthetase, EC 6.1.1.17
   ATP + L-glutamate + tRNA (Glu) -> AMP + L-Glutamyl-tRNA(Glu) + Diphosphate  (cytosol)
   Genes: ECP03052933_RS14980
Subsystem: tRNA Charging

1. Carboxylic Acid Dissociation, EC 4.2.1.1
   Carbon dioxide + Water <-> proton + Bicarbonate  (cytosol)
   Genes: ECP03052933_RS03695 or ECP03052933_RS02345
Subsystem: Miscellaneous

1. Isopentenyl-Diphosphate D-Isomerase, EC 5.3.3.2
   Isopentenyl diphosphate <-> Dimethylallyl diphosphate  (cytosol)
   Genes: ECP03052933_RS17600
Subsystem: Squalene and cholesterol synthesis

1. Inorganic Diphosphatase, EC 3.6.1.1
   Water + Diphosphate -> proton + 2 hydrogenphosphate  (cytosol)
   Genes: ECP03052933_RS24975
Subsystem: Oxidative phosphorylation

1. Selenophosphate Synthase, EC 2.7.9.3
   ATP + Water + Selenide -> AMP + hydrogenphosphate + Selenophosphate  (cytosol)
   Genes: ECP03052933_RS11705
Subsystem: Selenoamino acid metabolism

1. Acetyl-CoA:acetoacetyl-CoA transferase, alpha subunit (EC 2.8.3.8), EC 2.8.3.-
   Naphthyl-2-methyl-succinic acid + Succinyl-CoA <-> Naphthyl-2-methyl-succinyl-CoA + Succinate  (cytosol)
   Genes: ECP03052933_RS11335 and ECP03052933_RS11335
Subsystem: Naphthalene degradation